# Novobiocin biosynthesis - Lysinibacillus sp. CD3-6
KEGG pathway lyc00401
Organism: Lysinibacillus sp. CD3-6 (Prokaryotes > Bacteria > Bacilli > Lysinibacillus)
Projected from a reference pathway through KEGG orthologs, so not all of it need apply to this organism.
Class: Metabolism > Biosynthesis of other secondary metabolites

[Reactions]
  L-Tyrosine <=> 3-(4-Hydroxyphenyl)pyruvate. L-Tyrosine + 2-Oxoglutarate <=> 3-(4-Hydroxyphenyl)pyruvate + L-Glutamate (R00734, EC 2.6.1.1, 2.6.1.9). Catalysed by aspartate aminotransferase: FH508_0008405; histidinol-phosphate aminotransferase: hisC (FH508_0007925).
  Prephenate => 3-(4-Hydroxyphenyl)pyruvate. Prephenate + NAD+ <=> 3-(4-Hydroxyphenyl)pyruvate + CO2 + NADH + H+ (R01728, EC 1.3.1.12). Catalysed by prephenate dehydrogenase: FH508_0007930.
